One subsystem of Path2Models BMID000000140655, a genome-scale metabolic model of Synechococcus sp. (strain CC9311): 2 reactions and 2 genes.
The model assigns no subsystems; reactions are grouped by the KEGG pathway of their KEGG reaction, so a group may be only a fragment of its pathway. Arrows are two-way because the pipeline did not curate directions.

1. dienelactone hydrolase, EC 3.1.1.45
   H2O + 3-Chloro-2-methyldienelactone ⇌ H(+) + 3-chloro-2-methyl-maleylacetate  (intracellular)
   Genes: sync_0089 or sync_2412

2. dienelactone hydrolase, EC 3.1.1.-, 3.1.1.45
   H2O + 2-chloro-5-methyl-dienelactone ⇌ H(+) + 2-chloro-5-methyl-maleylacetate  (intracellular)
   Genes: sync_0089 or sync_2412

Genes: sync_0089, sync_2412

Subsystem: Toluene degradation